A KEGG organism pathway
Organism: Devosia sp. D6-9 (Prokaryotes > Bacteria > Alphaproteobacteria > Devosia)
The steps and any description are KEGG's general ones. This genome's genes are matched to them by orthology.
Only part of this genome's gene assignments is listed here.

Reactions
  4-Aminobutanoate <=> Succinate semialdehyde. 4-Aminobutanoate + 2-Oxoglutarate <=> Succinate semialdehyde + L-Glutamate (R01648, EC 2.6.1.19). Catalysed by 4-aminobutyrate aminotransferase / (S)-3-amino-2-methylpropionate transaminase / 5-aminovalerate transaminase: gabT (GHV40_02650).
  Succinate <=> Fumarate. Quinone + Succinate <=> Hydroquinone + Fumarate (R02164, EC 1.3.5.1). Catalysed by succinate dehydrogenase flavoprotein subunit: GHV40_01400; succinate dehydrogenase iron-sulfur subunit: sdhB (GHV40_01415); succinate dehydrogenase cytochrome b subunit: sdhC (GHV40_01390); succinate dehydrogenase membrane anchor subunit: sdhD (GHV40_01395).
  Pyruvate => (S)-2-Acetolactate. (S)-2-Acetolactate + CO2 <=> 2 Pyruvate (R00226, EC 2.2.1.6). Catalysed by acetolactate synthase I/III small subunit: ilvN (GHV40_07845).
  Crotonoyl-CoA <=> (S)-3-Hydroxybutanoyl-CoA. (S)-3-Hydroxybutanoyl-CoA <=> Crotonoyl-CoA + H2O (R03026, EC 4.2.1.17). Catalysed by 3-hydroxyacyl-CoA dehydrogenase / enoyl-CoA hydratase / 3-hydroxybutyryl-CoA epimerase: GHV40_04175.
  (S)-3-Hydroxybutanoyl-CoA <=> Acetoacetyl-CoA. (S)-3-Hydroxybutanoyl-CoA + NAD+ <=> Acetoacetyl-CoA + NADH + H+ (R01975, EC 1.1.1.35). Catalysed by 3-hydroxyacyl-CoA dehydrogenase / enoyl-CoA hydratase / 3-hydroxybutyryl-CoA epimerase: GHV40_04175.
  (S)-3-Hydroxybutanoyl-CoA <=> (R)-3-Hydroxybutanoyl-CoA (R03276, EC 5.1.2.3). Catalysed by 3-hydroxyacyl-CoA dehydrogenase / enoyl-CoA hydratase / 3-hydroxybutyryl-CoA epimerase: GHV40_04175.

This pathway is Butanoate metabolism - Devosia sp. D6-9.
KEGG pathway devd00650
Class: Metabolism > Carbohydrate metabolism
